One subsystem of AGORA2 Staphylococcus aureus A9719, a genome-scale metabolic model of Staphylococcus aureus A9719, version 2.01: 5 reactions and 3 genes.

reaction | equation | compartment | EC | gene rule | PMID
beta-fructofuranosidase | H2O + Sucrose 6-phosphate => D-Fructose + D-Glucose 6-phosphate | cytosol | 3.2.1.26 | - | -
Alpha-Glucosidase | H2O + Maltose => 2 D-glucose | cytosol | 3.2.1.20 | SAMG_RS07795 | -
maltose-6-phosphate hydrolase | H2O + Maltose 6-phosphate => D-Glucose 6-phosphate + D-glucose | cytosol | 3.2.1.122 | - | -
maltose O-acetyltransferase | Acetyl-CoA + Maltose <=> Acetyl-maltose + CoA | cytosol | 2.3.1.79 | SAMG_RS08165 | -
trehalose-6-phosphate hydrolase | H2O + alpha,alpha-Trehalose 6-phosphate => D-Glucose 6-phosphate + D-glucose | cytosol | 3.2.1.93 | SAMG_RS15040 | -

Genes: SAMG_RS07795, SAMG_RS08165, SAMG_RS15040

Subsystem: Starch and sucrose metabolism